beta-Alanine metabolism in Leptospira santarosai serovar Shermani str. LT 821
Subsystem of KBase model GCF_000313175.2, a genome-scale metabolic model of Leptospira santarosai serovar Shermani str. LT 821. It holds 4 reactions and 10 genes.
The model file names no subsystems; reactions are grouped by the subsystem or pathway that their identifiers have in BiGG, VMH, KEGG or MetaCyc, so a group may be only a fragment of its pathway.

1. 3-Hydroxypropionyl-CoA hydro-lyase, EC 4.2.1.116, 4.2.1.17
   3-Hydroxypropanoyl-CoA <-> H2O + Acrylyl-CoA  (cytosol)
   Genes: LSS_RS02715 and LSS_RS15920 and LSS_RS05060 and LSS_RS05785 and LSS_RS16125 and LSS_RS00330 and LSS_RS08850
   KEGG R03045

2. L-aspartate 1-carboxy-lyase (beta-alanine-forming), EC 4.1.1.11, 4.1.1.15
   L-Aspartate + H+ -> CO2 + beta-Alanine  (cytosol)
   Genes: panD [LSS_RS10140]
   KEGG R00489

3. 3-aminopropanal:NAD+ oxidoreductase, EC 1.2.1.-, 1.2.1.19, 1.2.1.3
   NADH + 2 H+ + beta-Alanine <-> H2O + NAD + 3-Aminopropanal  (cytosol)
   Genes: LSS_RS14445
   KEGG R00904

4. (R)-Pantoate:beta-alanine ligase (AMP-forming), EC 6.3.2.1
   ATP + beta-Alanine + Pantoate -> PPi + AMP + 2 H+ + PAN  (cytosol)
   Genes: panC [LSS_RS06510]
   KEGG R02473

Genes: LSS_RS02715, LSS_RS15920, LSS_RS05060, LSS_RS05785, LSS_RS16125, LSS_RS00330, LSS_RS08850, panD, LSS_RS14445, panC